Cardiolipin Biosynthesis CL(a-13:0/a-25:0/a-17:0/i-16:0)[rac] (PW580822)

Organism: Bos taurus
Category: Metabolic
Propagated by homology from PW377280

Reactions among these elements:
1. Dihydroxyacetone phosphate + NADH => Glycerol 3-phosphate + NAD; catalysed by Glycerol-3-phosphate dehydrogenase [NAD(+)], cytoplasmic (GPD1)
2. Anteisotridecanoyl-CoA + Glycerol 3-phosphate => Coenzyme A + LysoPA(a-13:0/0:0); catalysed by Glycerol-3-phosphate acyltransferase
3. LysoPA(a-13:0/0:0) + Anteisopentacosanoyl-CoA => PA(a-13:0/a-25:0) + Coenzyme A; catalysed by 1-Acyl-sn-glycerol-3-phosphate acyltransferase epsilon
4. Cytidine triphosphate + PA(a-13:0/a-25:0) => Pyrophosphate + CDP-DG(a-13:0/a-25:0); catalysed by Phosphatidate cytidylyltransferase 2
5. CDP-DG(a-13:0/a-25:0) + Glycerol 3-phosphate => PGP(a-13:0/a-25:0) + Cytidine monophosphate; catalysed by CDP-diacylglycerol--glycerol-3-phosphate 3-phosphatidyltransferase, mitochondrial

Proteins:
Glycerol-3-phosphate dehydrogenase [NAD(+)], cytoplasmic (GPD1, Q5EA88); Glycerol-3-phosphate dehydrogenase [NAD(+)], cytoplasmic (GPD1, Q2HJE6); Phosphatidate cytidylyltransferase 2 (CDS2, A0JNC1); CDP-diacylglycerol--glycerol-3-phosphate 3-phosphatidyltransferase, mitochondrial (PGS1, Q2KJ28); Glycerol-3-phosphate acyltransferase; 1-Acyl-sn-glycerol-3-phosphate acyltransferase epsilon; Phosphatidylglycerophosphatase and protein-tyrosine phosphatase 1; Cardiolipin synthase

Genes in the diagram:
GPAM, AGPAT4, PTPMT1, CRLS1

Metabolites:
Anteisopentacosanoyl-CoA; Anteisotridecanoyl-CoA; CDP-DG(a-13:0/a-25:0); CDP-DG(a-17:0/i-16:0); Coenzyme A; Cytidine monophosphate; Cytidine triphosphate; Dihydroxyacetone phosphate; Glycerol 3-phosphate; Hydrogen Ion; LysoPA(a-13:0/0:0); NAD; NADH; PA(a-13:0/a-25:0); PG(16:0/16:0); PGP(a-13:0/a-25:0); Phosphate; Pyrophosphate; Water

Summary:
Cardiolipin (CL) is an important component of the inner mitochondrial membrane where it constitutes about 20% of the total lipid composition. It is essential for the optimal function of numerous enzymes that are involved in mitochondrial energy metabolism (Wikipedia). Cardiolipin biosynthesis occurs mainly in the mitochondria, but there also exists an alternative synthesis route for CDP-diacylglycerol that takes place in the endoplasmic reticulum. This second route may supplement this pathway. All membrane-localized enzymes are coloured dark green in the image. First, dihydroxyacetone phosphate (or glycerone phosphate) from glycolysis is used by the cytosolic enzyme glycerol-3-phosphate dehydrogenase [NAD(+)] to synthesize sn-glycerol 3-phosphate. Second, the mitochondrial outer membrane enzyme glycerol-3-phosphate acyltransferase esterifies an acyl-group to the sn-1 position of sn-glycerol 3-phosphate to form 1-acyl-sn-glycerol 3-phosphate (lysophosphatidic acid or LPA). Third, the enzyme 1-acyl-sn-glycerol-3-phosphate acyltransferase converts LPA into phosphatidic acid (PA or 1,2-diacyl-sn-glycerol 3-phosphate) by esterifying an acyl-group to the sn-2 position of the glycerol backbone. PA is then transferred to the inner mitochondrial membrane to continue cardiolipin synthesis. Fourth, magnesium-dependent phosphatidate cytidylyltransferase catalyzes the conversion of PA into CDP-diacylglycerol. Fifth, CDP-diacylglycerol--glycerol-3-phosphate 3-phosphatidyltransferase synthesizes phosphatidylglycerophosphate (PGP). Sixth, phosphatidylglycerophosphatase and protein-tyrosine phosphatase dephosphorylates PGP to form phosphatidylglycerol (PG). Last, cardiolipin synthase catalyzes the synthesis of cardiolipin by transferring a phosphatidyl group from a second CDP-diacylglycerol to PG. It requires a divalent metal cation cofactor.